Histidine metabolism in Legionella pneumophila
Subsystem of 446.995 (emmamglass/PATHGENN), a genome-scale metabolic model of Legionella pneumophila. It holds 15 reactions and 19 genes.
The model file names no subsystems; reactions are grouped by the subsystem or pathway that their identifiers have in BiGG, VMH, KEGG or MetaCyc, so a group may be only a fragment of its pathway.
Gene identifiers with a prefix, such as lpf:lpl0748, appear to be sequence matches in KEGG and can belong to other species.

1. 4-imidazolone-5-propanoate amidohydrolase, EC 3.5.2.7
   4-Imidazolone-5-propanoate + H2O -> N-Formimino-L-glutamate  (cytosol)
   Genes: lpf:lpl0748

2. Imidazole acetaldehyde:NAD+ oxidoreductase, EC 1.2.1.3
   Imidazole acetaldehyde + H2O + NAD <-> 4-Imidazoleacetate + NADH + 2 H+  (cytosol)
   Genes: bxe:Bxe_A0172 or lpo:LPO_1336

3. Phosphoribosyladenosine Triphosphate:Pyrophosphate Phosphoribosyltransferase, EC 2.4.2.17
   ATP + PRPP -> Phosphoribosyl-ATP + PPi + H+  (cytosol)
   Genes: lpf:lpl1208

4. Phosphoribosyl-Atp Pyrophosphatase, EC 3.6.1.31
   H2O + Phosphoribosyl-ATP -> Phosphoribosyl-AMP + PPi + 2 H+  (cytosol)
   Genes: lpf:lpl1201 or vff:VITFI_CDS0187

5. 1-(5-phospho-D-ribosyl)-AMP 1,6-hydrolase, EC 3.5.4.19
   H2O + Phosphoribosyl-AMP <-> phosphoribosylformiminoaicar-phosphate  (cytosol)
   Genes: lpf:lpl1201 or vff:VITFI_CDS0187

6. 1-(5-Phosphoribosyl)-5-[(5-Phosphoribosylamino)Methylideneamino]Imidazole-4-Carboxamide Ketol-Isomerase, EC 5.3.1.16
   phosphoribosylformiminoaicar-phosphate <-> phosphoribulosylformimino-AICAR-phosphate  (cytosol)
   Genes: lpf:lpl1203

7. GLUTAMIDOTRANS-RXN, EC 2.4.2.-, 4.1.3.-, 4.3.2.10
   phosphoribulosylformimino-AICAR-phosphate + L-Glutamine -> D-erythro-imidazol-glycerol-phosphate + AICAR + L-Glutamate + H+  (cytosol)
   Genes: lpn:lpg0750 or lpu:LPE509_02462 or lpf:lpl1204 or lpf:lpl1202

8. 5-Amino-2-oxopentanoate:2-oxoglutarate aminotransferase, EC 2.6.1.9
   imidazole acetol-phosphate + L-Glutamate <-> L-histidinol-phosphate + 2-Oxoglutarate  (cytosol)
   Genes: lpf:lpl1974 or lpf:lpl1206

9. HISTIDPHOS-RXN, EC 3.1.3.15
   H2O + L-histidinol-phosphate -> Phosphate + L-Histidinol  (cytosol)
   Genes: lpf:lpl1205

10. Histidinol dehydrogenase, EC 1.1.1.23
   L-Histidinol + NAD <-> NADH + H+ + L-Histidinal  (cytosol)
   Genes: lpn:lpg1199 or bcv:Bcav_2396

11. Histidinal dehydrogenase, EC 1.1.1.23
   L-Histidinal + H2O + NAD <-> L-Histidine + NADH + 2 H+  (cytosol)
   Genes: lpn:lpg1199 or bcv:Bcav_2396

12. L-Histidine Ammonia-Lyase (Urocanate-Forming), EC 4.3.1.3
   L-Histidine -> Urocanate + NH3  (cytosol)
   Genes: lpf:lpl1331

13. 4,5-Dihydro-4-oxo-5-imidazolepropanoate hydro-lyase, EC 4.2.1.49
   4-Imidazolone-5-propanoate <-> H2O + Urocanate  (cytosol)
   Genes: lpf:lpl1330

14. N-Formimino-L-glutamate formiminohydrolase, EC 3.5.3.8
   Formamide + L-Glutamate -> N-Formimino-L-glutamate + H2O  (cytosol)
   Genes: lpa:lpa_01097

15. D-erythro-1-(Imidazol-4-yl)glycerol 3-phosphate hydro-lyase, EC 4.2.1.19
   D-erythro-imidazol-glycerol-phosphate -> H2O + imidazole acetol-phosphate  (cytosol)
   Genes: lpf:lpl1205

Genes: lpn:lpg0750, lpu:LPE509_02462, lpf:lpl1204, lpf:lpl1202, lpf:lpl0748, lpn:lpg1199, bcv:Bcav_2396, bxe:Bxe_A0172, lpo:LPO_1336, lpf:lpl1208, lpf:lpl1974, lpf:lpl1206, lpf:lpl1203, lpf:lpl1331, lpa:lpa_01097, lpf:lpl1205, lpf:lpl1201, vff:VITFI_CDS0187, lpf:lpl1330